One subsystem of The Consensus Genome-Scale Metabolic Model of Yeast (hongzhonglu/digital_cell_course), a genome-scale metabolic model of Saccharomyces cerevisiae S288C: 9 reactions and 7 genes.

1. aldehyde dehydrogenase (tryptophol, NAD), EC 1.1.1.-, 1.1.1.1, 1.1.1.284
   H+ + indol-3-ylacetaldehyde + NADH → NAD + tryptophol  (cytoplasm)
   Genes: ADH5 [YBR145W] or SFA1 [YDL168W] or ADH1 [YOL086C]
   Evidence: PMID 12702265

2. aldehyde dehydrogenase (tryptophol, NAD), EC 1.1.1.1
   H+ + indol-3-ylacetaldehyde + NADH → NAD + tryptophol  (mitochondrion)
   Genes: ADH4 [YGL256W] or ADH3 [YMR083W]
   Evidence: PMID 12499363

3. tyrosine transaminase, EC 2.6.1.39, 2.6.1.57
   3-(4-hydroxyphenyl)pyruvate + L-glutamate ⇌ 2-oxoglutarate + L-tyrosine  (cytoplasm)
   Genes: ARO8 [YGL202W]
   Evidence: PMID 9491082, 9491083

4. tyrosine transaminase, EC 2.6.1.1
   3-(4-hydroxyphenyl)pyruvate + L-glutamate → 2-oxoglutarate + L-tyrosine  (peroxisome)
   Genes: AAT2 [YLR027C]

5. acid phosphatase / phosphotransferase
   H2O + O(4)-phospho-L-tyrosine → L-tyrosine + phosphate  (cytoplasm)
   Note: added after the Biolog update (PR #149); rhea:30863;O(4)-phospho-L-tyrosine_P Source

6. 4-Hydroxyphenylpyruvate:oxygen oxidoreductase (hydroxylating,decarboxylating), EC 1.13.11.27
   3-(4-hydroxyphenyl)pyruvate + oxygen → carbon dioxide + homogentisate  (cytoplasm)
   Note: added after the Biolog update (PR #149); rhea:16189;L-tyrosine_N Source

7. Homogentisate:oxygen 1,2-oxidoreductase (decyclizing), EC 1.13.11.5
   oxygen + homogentisate → H+ + 4-maleylacetoacetate  (cytoplasm)
   Note: added after the Biolog update (PR #149); rhea:15449;L-tyrosine_N Source

8. 4-Maleylacetoacetate cis-trans-isomerase, EC 5.2.1.2
   4-maleylacetoacetate → 4-fumarylacetoacetate  (cytoplasm)
   Note: added after the Biolog update (PR #149); rhea:14817;L-tyrosine_N Source

9. 4-fumarylacetoacetate fumarylhydrolase, EC 3.7.1.2
   H2O + 4-fumarylacetoacetate → fumarate + H+ + acetoacetate  (cytoplasm)
   Note: added after the Biolog update (PR #149); rhea:10244;L-tyrosine_N Source

Genes: ADH5, SFA1, ADH1, ADH4, ADH3, ARO8, AAT2

Subsystem: Tyrosine metabolism